One subsystem of EMBL GEMs Corynebacterium jeikeium K411, a genome-scale metabolic model of Corynebacterium jeikeium K411: 10 reactions and 11 genes.
The model file names no subsystems; reactions are grouped by the subsystem or pathway that their identifiers have in BiGG, VMH, KEGG or MetaCyc, so a group may be only a fragment of its pathway.

- ATP + Alpha-D-Ribose 5-phosphate <=> AMP + H+ + 5-Phospho-alpha-D-ribose 1-diphosphate in the cytosol. Phosphoribosylpyrophosphate synthetase (EC 2.7.6.1), encoded by CJEIK_RS08015.
- ATP + 5-Phospho-alpha-D-ribose 1-diphosphate => Diphosphate + 1-(5-Phosphoribosyl)-ATP in the cytosol. ATP phosphoribosyltransferase (EC 2.4.2.17), encoded by hisG.
- H2O + 1-(5-Phosphoribosyl)-ATP => H+ + Diphosphate + 1-(5-Phosphoribosyl)-AMP in the cytosol. Phosphoribosyl-ATP pyrophosphatase (EC 3.6.1.31), encoded by CJEIK_RS04950.
- H2O + 1-(5-Phosphoribosyl)-AMP => 1-(5-Phosphoribosyl)-5-[(5-phosphoribosylamino)methylideneamino]imidazole-4-carboxamide in the cytosol. Phosphoribosyl-AMP cyclohydrolase (EC 3.5.4.19), encoded by WP_011273398.1.
- 1-(5-Phosphoribosyl)-5-[(5-phosphoribosylamino)methylideneamino]imidazole-4-carboxamide <=> 5-[(5-phospho-1-deoxyribulos-1-ylamino)methylideneamino]-1-(5-phosphoribosyl)imidazole-4-carboxamide in the cytosol. 1-(5-phosphoribosyl)-5-[(5-phosphoribosylamino)methylideneamino)imidazole-4-carboxamide isomerase (EC 5.3.1.16), encoded by WP_011273396.1.
- L-Glutamine + 5-[(5-phospho-1-deoxyribulos-1-ylamino)methylideneamino]-1-(5-phosphoribosyl)imidazole-4-carboxamide => 5-Amino-1-(5-Phospho-D-ribosyl)imidazole-4-carboxamide + D-erythro-1-(Imidazol-4-yl)glycerol 3-phosphate + L-Glutamate + H+ in the cytosol. Imidazole-glycerol-3-phosphate synthase (EC 4.1.3.-), encoded by WP_011273397.1.
- D-erythro-1-(Imidazol-4-yl)glycerol 3-phosphate => H2O + 3-(Imidazol-4-yl)-2-oxopropyl phosphate in the cytosol. Imidazoleglycerol-phosphate dehydratase (EC 4.2.1.19), encoded by WP_011273393.1.
- L-Glutamate + 3-(Imidazol-4-yl)-2-oxopropyl phosphate => 2-Oxoglutarate + L-Histidinol phosphate in the cytosol. Histidinol-phosphate transaminase (EC 2.6.1.9), encoded by WP_011273392.1 or WP_011274301.1.
- H2O + L-Histidinol phosphate => L-Histidinol + Phosphate in the cytosol. Histidinol-phosphatase (EC 3.1.3.15), encoded by CJEIK_RS02380.
- H2O + L-Histidinol + 2 NAD+ => 3 H+ + L-Histidine + 2 NADH in the cytosol. Histidinol dehydrogenase (EC 1.1.1.23), encoded by WP_011273391.1.

Genes: hisG, WP_011273391.1, CJEIK_RS02380, WP_011273392.1, WP_011274301.1, WP_011273397.1, WP_011273393.1, WP_011273398.1, CJEIK_RS04950, WP_011273396.1, CJEIK_RS08015

Subsystem: Histidine metabolism